Prokaryote_Universal (emmamglass/reconstructor): isoflavonoid biosynthesis II
Organism: an organism or community that the file does not name
10 reactions.
The model file names no subsystems; reactions are grouped by the subsystem or pathway that their identifiers have in BiGG, VMH, KEGG or MetaCyc, so a group may be only a fragment of its pathway.

- NADPH + O2 + H+ + 4',5,7-trihydroxyflavan-4-one -> H2O + NADP + 2-Hydroxy-2,3-dihydrogenistein in the cytosol. RXN-1541 (EC 1.14.13.-), no gene assigned.
- S-Adenosyl-L-methionine + 2-Hydroxy-2,3-dihydrogenistein <-> S-Adenosyl-homocysteine + H+ + (2R,3S)-2,5,7-trihydroxy-4'-methoxyisoflavanone in the cytosol. RXN-5501, no gene assigned.
- (2R,3S)-2,5,7-trihydroxy-4'-methoxyisoflavanone -> H2O + H+ + Biochanin A in the cytosol. RXN-5502, no gene assigned.
- O2 + Biochanin A + Red-NADPH-Hemoprotein-Reductases <-> H2O + H+ + Pratensein + Flavin in the cytosol. rxn41385_c (EC 1.14.14.88), no gene assigned.
- O2 + Naringenin + Red-NADPH-Hemoprotein-Reductases <-> H2O + H+ + 2-Hydroxy-2,3-dihydrogenistein + Flavin in the cytosol. rxn43815_c (EC 1.14.14.87), no gene assigned.
- NADPH + O2 + 4 H+ + Apigenin <-> H2O + NADP + 2-Hydroxy-2,3-dihydrogenistein in the cytosol. Apigenin,Nadph:Oxygen Oxidoreductase (Isoflavanone-Forming) (EC 1.14.13.86), no gene assigned.
- O2 + Apigenin + 2 Red-NADPH-Hemoprotein-Reductases <-> H2O + H+ + 2-Hydroxy-2,3-dihydrogenistein + 2 Flavin in the cytosol. rxn45031_c, no gene assigned.
- O2 + Naringenin + Red-NADPH-Hemoprotein-Reductases <-> 2 H2O + 2 H+ + Apigenin + Flavin in the cytosol. rxn43950_c, no gene assigned.
- NADPH + O2 + 4',5,7-trihydroxyflavan-4-one <-> 2 H2O + NADP + Apigenin in the cytosol. RXN-7650, no gene assigned.
- O2 + 2-Oxoglutarate + 4',5,7-trihydroxyflavan-4-one <-> H2O + CO2 + Succinate + H+ + Apigenin in the cytosol. RXN-7686 (EC 1.14.11.22), no gene assigned.